A KEGG organism pathway
Organism: Haliotis asinina (tropical abalone) (Eukaryotes > Animals > other Protostomes > Mollusks)
Genes are placed on KEGG's reference pathway by orthology. The organism may not use every step.
Only part of this genome's gene assignments is listed here.

Reaction sequence 1:
(1) Acetyl-[acyl-carrier protein] + Malonyl-[acyl-carrier protein] => Acetoacetyl-[acp]. Acetyl-[acyl-carrier protein] + Malonyl-[acyl-carrier protein] <=> Acetoacetyl-[acp] + CO2 + Acyl-carrier protein (R04355, EC 2.3.1.179, 2.3.1.85). Catalysed by fatty acid synthase, animal type: 137283444; 3-oxoacyl-[acyl-carrier-protein] synthase II: 137293741.
(2) Acetoacetyl-[acp] => (3R)-3-Hydroxybutanoyl-[acyl-carrier protein]. (3R)-3-Hydroxybutanoyl-[acyl-carrier protein] + NADP+ <=> Acetoacetyl-[acp] + NADPH + H+ (R04533, EC 2.3.1.85). Catalysed by fatty acid synthase, animal type: 137283444.
(3) (3R)-3-Hydroxybutanoyl-[acyl-carrier protein] => But-2-enoyl-[acyl-carrier protein]. (3R)-3-Hydroxybutanoyl-[acyl-carrier protein] <=> But-2-enoyl-[acyl-carrier protein] + H2O (R04428, EC 2.3.1.85). Catalysed by fatty acid synthase, animal type: 137283444.
(4) But-2-enoyl-[acyl-carrier protein] => Butyryl-[acp]. Butyryl-[acp] + NADP+ <=> But-2-enoyl-[acyl-carrier protein] + NADPH + H+ (R04430, EC 2.3.1.85, 1.3.1.-). Catalysed by fatty acid synthase, animal type: 137283444; mitochondrial enoyl-[acyl-carrier protein] reductase / trans-2-enoyl-CoA reductase: 137287483.
(5) Butyryl-[acp] + Malonyl-[acyl-carrier protein] => 3-Oxohexanoyl-[acp]. Butyryl-[acp] + Malonyl-[acyl-carrier protein] <=> 3-Oxohexanoyl-[acp] + CO2 + Acyl-carrier protein (R04952, EC 2.3.1.179, 2.3.1.85). Catalysed by fatty acid synthase, animal type: 137283444; 3-oxoacyl-[acyl-carrier-protein] synthase II: 137293741.
(6) 3-Oxohexanoyl-[acp] => (3R)-3-Hydroxyhexanoyl-[acyl-carrier protein]. (3R)-3-Hydroxyhexanoyl-[acyl-carrier protein] + NADP+ <=> 3-Oxohexanoyl-[acp] + NADPH + H+ (R04953, EC 2.3.1.85). Catalysed by fatty acid synthase, animal type: 137283444.
(7) (3R)-3-Hydroxyhexanoyl-[acyl-carrier protein] => trans-Hex-2-enoyl-[acp]. (3R)-3-Hydroxyhexanoyl-[acyl-carrier protein] <=> trans-Hex-2-enoyl-[acp] + H2O (R04954, EC 2.3.1.85). Catalysed by fatty acid synthase, animal type: 137283444.
(8) trans-Hex-2-enoyl-[acp] => Hexanoyl-[acp]. Hexanoyl-[acp] + NADP+ <=> trans-Hex-2-enoyl-[acp] + NADPH + H+ (R04956, EC 2.3.1.85, 1.3.1.-). Catalysed by fatty acid synthase, animal type: 137283444; mitochondrial enoyl-[acyl-carrier protein] reductase / trans-2-enoyl-CoA reductase: 137287483.
(9) Hexanoyl-[acp] + Malonyl-[acyl-carrier protein] => 3-Oxooctanoyl-[acp]. Hexanoyl-[acp] + Malonyl-[acyl-carrier protein] <=> 3-Oxooctanoyl-[acp] + CO2 + Acyl-carrier protein (R04957, EC 2.3.1.179, 2.3.1.85). Catalysed by fatty acid synthase, animal type: 137283444; 3-oxoacyl-[acyl-carrier-protein] synthase II: 137293741.
(10) 3-Oxooctanoyl-[acp] => (3R)-3-Hydroxyoctanoyl-[acyl-carrier protein]. (3R)-3-Hydroxyoctanoyl-[acyl-carrier protein] + NADP+ <=> 3-Oxooctanoyl-[acp] + NADPH + H+ (R04536, EC 2.3.1.85). Catalysed by fatty acid synthase, animal type: 137283444.
(11) (3R)-3-Hydroxyoctanoyl-[acyl-carrier protein] => trans-Oct-2-enoyl-[acp]. (3R)-3-Hydroxyoctanoyl-[acyl-carrier protein] <=> trans-Oct-2-enoyl-[acp] + H2O (R04537, EC 2.3.1.85). Catalysed by fatty acid synthase, animal type: 137283444.
(12) trans-Oct-2-enoyl-[acp] => Octanoyl-[acp]. Octanoyl-[acp] + NADP+ <=> trans-Oct-2-enoyl-[acp] + NADPH + H+ (R04959, EC 2.3.1.85, 1.3.1.-). Catalysed by fatty acid synthase, animal type: 137283444; mitochondrial enoyl-[acyl-carrier protein] reductase / trans-2-enoyl-CoA reductase: 137287483.
(13) Octanoyl-[acp] + Malonyl-[acyl-carrier protein] => 3-Oxodecanoyl-[acp]. Octanoyl-[acp] + Malonyl-[acyl-carrier protein] <=> 3-Oxodecanoyl-[acp] + CO2 + Acyl-carrier protein (R04960, EC 2.3.1.179, 2.3.1.85). Catalysed by fatty acid synthase, animal type: 137283444; 3-oxoacyl-[acyl-carrier-protein] synthase II: 137293741.
(14) 3-Oxodecanoyl-[acp] => (3R)-3-Hydroxydecanoyl-[acyl-carrier protein]. (3R)-3-Hydroxydecanoyl-[acyl-carrier protein] + NADP+ <=> 3-Oxodecanoyl-[acp] + NADPH (R04534, EC 2.3.1.85). Catalysed by fatty acid synthase, animal type: 137283444.
(15) (3R)-3-Hydroxydecanoyl-[acyl-carrier protein] => trans-Dec-2-enoyl-[acp]. (3R)-3-Hydroxydecanoyl-[acyl-carrier protein] <=> trans-Dec-2-enoyl-[acp] + H2O (R04535, EC 2.3.1.85). Catalysed by fatty acid synthase, animal type: 137283444.
(16) trans-Dec-2-enoyl-[acp] => Decanoyl-[acp]. Decanoyl-[acp] + NADP+ <=> trans-Dec-2-enoyl-[acp] + NADPH + H+ (R04962, EC 2.3.1.85, 1.3.1.-). Catalysed by fatty acid synthase, animal type: 137283444; mitochondrial enoyl-[acyl-carrier protein] reductase / trans-2-enoyl-CoA reductase: 137287483.
(17) Decanoyl-[acp] + Malonyl-[acyl-carrier protein] => 3-Oxododecanoyl-[acp]. Decanoyl-[acp] + Malonyl-[acyl-carrier protein] <=> 3-Oxododecanoyl-[acp] + CO2 + Acyl-carrier protein (R04963, EC 2.3.1.179, 2.3.1.85). Catalysed by fatty acid synthase, animal type: 137283444; 3-oxoacyl-[acyl-carrier-protein] synthase II: 137293741.
(18) 3-Oxododecanoyl-[acp] => (3R)-3-Hydroxydodecanoyl-[acyl-carrier protein]. (3R)-3-Hydroxydodecanoyl-[acyl-carrier protein] + NADP+ <=> 3-Oxododecanoyl-[acp] + NADPH + H+ (R04964, EC 2.3.1.85). Catalysed by fatty acid synthase, animal type: 137283444.
(19) (3R)-3-Hydroxydodecanoyl-[acyl-carrier protein] => trans-Dodec-2-enoyl-[acp]. (3R)-3-Hydroxydodecanoyl-[acyl-carrier protein] <=> trans-Dodec-2-enoyl-[acp] + H2O (R04965, EC 2.3.1.85). Catalysed by fatty acid synthase, animal type: 137283444.
(20) trans-Dodec-2-enoyl-[acp] => Dodecanoyl-[acyl-carrier protein]. Dodecanoyl-[acyl-carrier protein] + NADP+ <=> trans-Dodec-2-enoyl-[acp] + NADPH + H+ (R04725, EC 2.3.1.85, 1.3.1.-). Catalysed by fatty acid synthase, animal type: 137283444; mitochondrial enoyl-[acyl-carrier protein] reductase / trans-2-enoyl-CoA reductase: 137287483.
(21) Dodecanoyl-[acyl-carrier protein] + Malonyl-[acyl-carrier protein] => 3-Oxotetradecanoyl-[acp]. Dodecanoyl-[acyl-carrier protein] + Malonyl-[acyl-carrier protein] <=> 3-Oxotetradecanoyl-[acp] + CO2 + Acyl-carrier protein (R04726, EC 2.3.1.179, 2.3.1.85). Catalysed by fatty acid synthase, animal type: 137283444; 3-oxoacyl-[acyl-carrier-protein] synthase II: 137293741.
(22) 3-Oxotetradecanoyl-[acp] => (3R)-3-Hydroxytetradecanoyl-[acyl-carrier protein]. (3R)-3-Hydroxytetradecanoyl-[acyl-carrier protein] + NADP+ <=> 3-Oxotetradecanoyl-[acp] + NADPH + H+ (R04566, EC 2.3.1.85). Catalysed by fatty acid synthase, animal type: 137283444.
(23) (3R)-3-Hydroxytetradecanoyl-[acyl-carrier protein] => trans-Tetradec-2-enoyl-[acp]. (3R)-3-Hydroxytetradecanoyl-[acyl-carrier protein] <=> trans-Tetradec-2-enoyl-[acp] + H2O (R04568, EC 2.3.1.85). Catalysed by fatty acid synthase, animal type: 137283444.
(24) trans-Tetradec-2-enoyl-[acp] => Tetradecanoyl-[acp]. Tetradecanoyl-[acp] + NADP+ <=> trans-Tetradec-2-enoyl-[acp] + NADPH + H+ (R04967, EC 2.3.1.85, 1.3.1.-). Catalysed by fatty acid synthase, animal type: 137283444; mitochondrial enoyl-[acyl-carrier protein] reductase / trans-2-enoyl-CoA reductase: 137287483.
(25) Tetradecanoyl-[acp] + Malonyl-[acyl-carrier protein] => 3-Oxohexadecanoyl-[acp]. Tetradecanoyl-[acp] + Malonyl-[acyl-carrier protein] <=> 3-Oxohexadecanoyl-[acp] + CO2 + Acyl-carrier protein (R04968, EC 2.3.1.179, 2.3.1.85). Catalysed by fatty acid synthase, animal type: 137283444; 3-oxoacyl-[acyl-carrier-protein] synthase II: 137293741.
(26) 3-Oxohexadecanoyl-[acp] => (3R)-3-Hydroxypalmitoyl-[acyl-carrier protein]. (3R)-3-Hydroxypalmitoyl-[acyl-carrier protein] + NADP+ <=> 3-Oxohexadecanoyl-[acp] + NADPH + H+ (R04543, EC 2.3.1.85). Catalysed by fatty acid synthase, animal type: 137283444.
(27) (3R)-3-Hydroxypalmitoyl-[acyl-carrier protein] => trans-Hexadec-2-enoyl-[acp]. (3R)-3-Hydroxypalmitoyl-[acyl-carrier protein] <=> trans-Hexadec-2-enoyl-[acp] + H2O (R04544, EC 2.3.1.85). Catalysed by fatty acid synthase, animal type: 137283444.
(28) trans-Hexadec-2-enoyl-[acp] => Hexadecanoyl-[acp]. Hexadecanoyl-[acp] + NADP+ <=> trans-Hexadec-2-enoyl-[acp] + NADPH + H+ (R04970, EC 2.3.1.85, 1.3.1.-). Catalysed by fatty acid synthase, animal type: 137283444; mitochondrial enoyl-[acyl-carrier protein] reductase / trans-2-enoyl-CoA reductase: 137287483.

Reaction sequence 2:
(1) Palmitoyl-CoA => trans-Hexadec-2-enoyl-CoA. Palmitoyl-CoA + FAD <=> trans-Hexadec-2-enoyl-CoA + FADH2 (R01279, EC 1.3.8.7, 1.3.8.8, 1.3.8.9). Catalysed by acyl-CoA dehydrogenase: 137273830; long-chain-acyl-CoA dehydrogenase: 137299135; very long chain acyl-CoA dehydrogenase: 137281369.
(2) trans-Hexadec-2-enoyl-CoA <=> (S)-3-Hydroxyhexadecanoyl-CoA. (S)-3-Hydroxyhexadecanoyl-CoA <=> trans-Hexadec-2-enoyl-CoA + H2O (R04738, EC 4.2.1.17). Catalysed by enoyl-CoA hydratase: 137283449; enoyl-CoA hydratase / 3-hydroxyacyl-CoA dehydrogenase / 3,2-trans-enoyl-CoA isomerase: 137256337; enoyl-CoA hydratase / long-chain 3-hydroxyacyl-CoA dehydrogenase: 137291767.
(3) (S)-3-Hydroxyhexadecanoyl-CoA <=> 3-Oxopalmitoyl-CoA. (S)-3-Hydroxyhexadecanoyl-CoA + NAD+ <=> 3-Oxopalmitoyl-CoA + NADH + H+ (R04737, EC 1.1.1.211, 1.1.1.35). Catalysed by 3-hydroxyacyl-CoA dehydrogenase: 137283594; enoyl-CoA hydratase / 3-hydroxyacyl-CoA dehydrogenase / 3,2-trans-enoyl-CoA isomerase: 137256337; enoyl-CoA hydratase / long-chain 3-hydroxyacyl-CoA dehydrogenase: 137291767.
(4) 3-Oxopalmitoyl-CoA <=> Tetradecanoyl-CoA + Acetyl-CoA. Tetradecanoyl-CoA + Acetyl-CoA <=> CoA + 3-Oxopalmitoyl-CoA (R03991, EC 2.3.1.16). Catalysed by acetyl-CoA acyltransferase 2: 137262308; acetyl-CoA acyltransferase: 137291769; acetyl-CoA acyltransferase 1: 137255629.
(5) Tetradecanoyl-CoA => trans-Tetradec-2-enoyl-CoA. Tetradecanoyl-CoA + FAD <=> trans-Tetradec-2-enoyl-CoA + FADH2 (R03990, EC 1.3.8.7, 1.3.8.8, 1.3.8.9). Catalysed by acyl-CoA dehydrogenase: 137273830; long-chain-acyl-CoA dehydrogenase: 137299135; very long chain acyl-CoA dehydrogenase: 137281369.
(6) trans-Tetradec-2-enoyl-CoA <=> (S)-3-Hydroxytetradecanoyl-CoA. (S)-3-Hydroxytetradecanoyl-CoA <=> trans-Tetradec-2-enoyl-CoA + H2O (R04740, EC 4.2.1.17). Catalysed by enoyl-CoA hydratase: 137283449; enoyl-CoA hydratase / 3-hydroxyacyl-CoA dehydrogenase / 3,2-trans-enoyl-CoA isomerase: 137256337; enoyl-CoA hydratase / long-chain 3-hydroxyacyl-CoA dehydrogenase: 137291767.
(7) (S)-3-Hydroxytetradecanoyl-CoA <=> 3-Oxotetradecanoyl-CoA. (S)-3-Hydroxytetradecanoyl-CoA + NAD+ <=> 3-Oxotetradecanoyl-CoA + NADH (R04739, EC 1.1.1.211, 1.1.1.35). Catalysed by 3-hydroxyacyl-CoA dehydrogenase: 137283594; enoyl-CoA hydratase / 3-hydroxyacyl-CoA dehydrogenase / 3,2-trans-enoyl-CoA isomerase: 137256337; enoyl-CoA hydratase / long-chain 3-hydroxyacyl-CoA dehydrogenase: 137291767.
(8) 3-Oxotetradecanoyl-CoA <=> Lauroyl-CoA + Acetyl-CoA. Lauroyl-CoA + Acetyl-CoA <=> CoA + 3-Oxotetradecanoyl-CoA (R03858, EC 2.3.1.16). Catalysed by acetyl-CoA acyltransferase 2: 137262308; acetyl-CoA acyltransferase: 137291769; acetyl-CoA acyltransferase 1: 137255629.
(9) Lauroyl-CoA => 2-trans-Dodecenoyl-CoA. Lauroyl-CoA + FAD <=> 2-trans-Dodecenoyl-CoA + FADH2 (R03857, EC 1.3.8.7, 1.3.8.8). Catalysed by acyl-CoA dehydrogenase: 137273830; long-chain-acyl-CoA dehydrogenase: 137299135.
(10) 2-trans-Dodecenoyl-CoA <=> (S)-3-Hydroxydodecanoyl-CoA. (S)-3-Hydroxydodecanoyl-CoA <=> 2-trans-Dodecenoyl-CoA + H2O (R04170, EC 4.2.1.17). Catalysed by enoyl-CoA hydratase: 137283449; enoyl-CoA hydratase / 3-hydroxyacyl-CoA dehydrogenase / 3,2-trans-enoyl-CoA isomerase: 137256337; enoyl-CoA hydratase / long-chain 3-hydroxyacyl-CoA dehydrogenase: 137291767.
(11) (S)-3-Hydroxydodecanoyl-CoA <=> 3-Oxododecanoyl-CoA. (S)-3-Hydroxydodecanoyl-CoA + NAD+ <=> 3-Oxododecanoyl-CoA + NADH + H+ (R04741, EC 1.1.1.211, 1.1.1.35). Catalysed by 3-hydroxyacyl-CoA dehydrogenase: 137283594; enoyl-CoA hydratase / 3-hydroxyacyl-CoA dehydrogenase / 3,2-trans-enoyl-CoA isomerase: 137256337; enoyl-CoA hydratase / long-chain 3-hydroxyacyl-CoA dehydrogenase: 137291767.
(12) 3-Oxododecanoyl-CoA <=> Decanoyl-CoA + Acetyl-CoA. Decanoyl-CoA + Acetyl-CoA <=> CoA + 3-Oxododecanoyl-CoA (R04742, EC 2.3.1.16). Catalysed by acetyl-CoA acyltransferase 2: 137262308; acetyl-CoA acyltransferase: 137291769; acetyl-CoA acyltransferase 1: 137255629.
(13) Decanoyl-CoA => trans-Dec-2-enoyl-CoA. Decanoyl-CoA + FAD <=> trans-Dec-2-enoyl-CoA + FADH2 (R04754, EC 1.3.8.7, 1.3.8.8). Catalysed by acyl-CoA dehydrogenase: 137273830; long-chain-acyl-CoA dehydrogenase: 137299135.
(14) trans-Dec-2-enoyl-CoA <=> (S)-Hydroxydecanoyl-CoA. (S)-Hydroxydecanoyl-CoA <=> trans-Dec-2-enoyl-CoA + H2O (R04744, EC 4.2.1.17). Catalysed by enoyl-CoA hydratase: 137283449; enoyl-CoA hydratase / 3-hydroxyacyl-CoA dehydrogenase / 3,2-trans-enoyl-CoA isomerase: 137256337; enoyl-CoA hydratase / long-chain 3-hydroxyacyl-CoA dehydrogenase: 137291767.
(15) (S)-Hydroxydecanoyl-CoA <=> 3-Oxodecanoyl-CoA. (S)-Hydroxydecanoyl-CoA + NAD+ <=> 3-Oxodecanoyl-CoA + NADH + H+ (R04743, EC 1.1.1.211, 1.1.1.35). Catalysed by 3-hydroxyacyl-CoA dehydrogenase: 137283594; enoyl-CoA hydratase / 3-hydroxyacyl-CoA dehydrogenase / 3,2-trans-enoyl-CoA isomerase: 137256337; enoyl-CoA hydratase / long-chain 3-hydroxyacyl-CoA dehydrogenase: 137291767.
(16) 3-Oxodecanoyl-CoA <=> Octanoyl-CoA + Acetyl-CoA. Octanoyl-CoA + Acetyl-CoA <=> CoA + 3-Oxodecanoyl-CoA (R03778, EC 2.3.1.16). Catalysed by acetyl-CoA acyltransferase 2: 137262308; acetyl-CoA acyltransferase: 137291769; acetyl-CoA acyltransferase 1: 137255629.
(17) Octanoyl-CoA => trans-Oct-2-enoyl-CoA. Octanoyl-CoA + FAD <=> trans-Oct-2-enoyl-CoA + FADH2 (R03777, EC 1.3.8.7, 1.3.8.8). Catalysed by acyl-CoA dehydrogenase: 137273830; long-chain-acyl-CoA dehydrogenase: 137299135.
(18) trans-Oct-2-enoyl-CoA <=> (S)-3-Hydroxyoctanoyl-CoA. (S)-3-Hydroxyoctanoyl-CoA <=> trans-Oct-2-enoyl-CoA + H2O (R04746, EC 4.2.1.17). Catalysed by enoyl-CoA hydratase: 137283449; enoyl-CoA hydratase / 3-hydroxyacyl-CoA dehydrogenase / 3,2-trans-enoyl-CoA isomerase: 137256337; enoyl-CoA hydratase / long-chain 3-hydroxyacyl-CoA dehydrogenase: 137291767.
(19) (S)-3-Hydroxyoctanoyl-CoA <=> 3-Oxooctanoyl-CoA. (S)-3-Hydroxyoctanoyl-CoA + NAD+ <=> 3-Oxooctanoyl-CoA + NADH + H+ (R04745, EC 1.1.1.211, 1.1.1.35). Catalysed by 3-hydroxyacyl-CoA dehydrogenase: 137283594; enoyl-CoA hydratase / 3-hydroxyacyl-CoA dehydrogenase / 3,2-trans-enoyl-CoA isomerase: 137256337; enoyl-CoA hydratase / long-chain 3-hydroxyacyl-CoA dehydrogenase: 137291767.
(20) 3-Oxooctanoyl-CoA <=> Hexanoyl-CoA + Acetyl-CoA. Hexanoyl-CoA + Acetyl-CoA <=> CoA + 3-Oxooctanoyl-CoA (R04747, EC 2.3.1.16). Catalysed by acetyl-CoA acyltransferase 2: 137262308; acetyl-CoA acyltransferase: 137291769; acetyl-CoA acyltransferase 1: 137255629.
(21) Hexanoyl-CoA => trans-Hex-2-enoyl-CoA. Hexanoyl-CoA + FAD <=> trans-Hex-2-enoyl-CoA + FADH2 (R04751, EC 1.3.8.1, 1.3.8.5, 1.3.8.7, 1.3.8.8). Catalysed by butyryl-CoA dehydrogenase: 137296297; acyl-CoA dehydrogenase: 137273830; long-chain-acyl-CoA dehydrogenase: 137299135; short-chain 2-methylacyl-CoA dehydrogenase: 137265670.
(22) trans-Hex-2-enoyl-CoA <=> (S)-Hydroxyhexanoyl-CoA. (S)-Hydroxyhexanoyl-CoA <=> trans-Hex-2-enoyl-CoA + H2O (R04749, EC 4.2.1.17). Catalysed by enoyl-CoA hydratase: 137283449; enoyl-CoA hydratase / 3-hydroxyacyl-CoA dehydrogenase / 3,2-trans-enoyl-CoA isomerase: 137256337; enoyl-CoA hydratase / long-chain 3-hydroxyacyl-CoA dehydrogenase: 137291767.
(23) (S)-Hydroxyhexanoyl-CoA <=> 3-Oxohexanoyl-CoA. (S)-Hydroxyhexanoyl-CoA + NAD+ <=> 3-Oxohexanoyl-CoA + NADH + H+ (R04748, EC 1.1.1.211, 1.1.1.35). Catalysed by 3-hydroxyacyl-CoA dehydrogenase: 137283594; enoyl-CoA hydratase / 3-hydroxyacyl-CoA dehydrogenase / 3,2-trans-enoyl-CoA isomerase: 137256337; enoyl-CoA hydratase / long-chain 3-hydroxyacyl-CoA dehydrogenase: 137291767.
(24) 3-Oxohexanoyl-CoA <=> Butanoyl-CoA + Acetyl-CoA. Acetyl-CoA + Butanoyl-CoA <=> CoA + 3-Oxohexanoyl-CoA (R01177, EC 2.3.1.16, 2.3.1.9). Catalysed by acetyl-CoA C-acetyltransferase: 137286152, 137286965; acetyl-CoA acyltransferase 2: 137262308; acetyl-CoA acyltransferase: 137291769; acetyl-CoA acyltransferase 1: 137255629.
(25) Butanoyl-CoA <=> Crotonoyl-CoA. Butanoyl-CoA + FAD <=> FADH2 + Crotonoyl-CoA (R01175, EC 1.3.8.1, 1.3.8.7). Catalysed by butyryl-CoA dehydrogenase: 137296297; acyl-CoA dehydrogenase: 137273830; short-chain 2-methylacyl-CoA dehydrogenase: 137265670.
(26) Crotonoyl-CoA <=> (S)-3-Hydroxybutanoyl-CoA. (S)-3-Hydroxybutanoyl-CoA <=> Crotonoyl-CoA + H2O (R03026, EC 4.2.1.17). Catalysed by enoyl-CoA hydratase: 137283449; enoyl-CoA hydratase / 3-hydroxyacyl-CoA dehydrogenase / 3,2-trans-enoyl-CoA isomerase: 137256337; enoyl-CoA hydratase / long-chain 3-hydroxyacyl-CoA dehydrogenase: 137291767.
(27) (S)-3-Hydroxybutanoyl-CoA <=> Acetoacetyl-CoA. (S)-3-Hydroxybutanoyl-CoA + NAD+ <=> Acetoacetyl-CoA + NADH + H+ (R01975, EC 1.1.1.35). Catalysed by 3-hydroxyacyl-CoA dehydrogenase: 137283594; enoyl-CoA hydratase / 3-hydroxyacyl-CoA dehydrogenase / 3,2-trans-enoyl-CoA isomerase: 137256337.
(28) Acetoacetyl-CoA <=> Acetyl-CoA. 2 Acetyl-CoA <=> CoA + Acetoacetyl-CoA (R00238, EC 2.3.1.16, 2.3.1.9). Catalysed by acetyl-CoA C-acetyltransferase: 137286152, 137286965; acetyl-CoA acyltransferase 2: 137262308; acetyl-CoA acyltransferase: 137291769; acetyl-CoA acyltransferase 1: 137255629.

Reaction sequence 3:
(1) Acyl-CoA + Acetyl-CoA => 3-Oxoacyl-CoA. Acyl-CoA + Acetyl-CoA <=> CoA + 3-Oxoacyl-CoA (R00391, EC 2.3.1.16). Catalysed by acetyl-CoA acyltransferase 2: 137262308; acetyl-CoA acyltransferase: 137291769.
(2) 3-Oxoacyl-CoA => (3S)-3-Hydroxyacyl-CoA. (3S)-3-Hydroxyacyl-CoA + NAD+ <=> 3-Oxoacyl-CoA + NADH + H+ (R01778, EC 1.1.1.211, 1.1.1.35). Catalysed by 3-hydroxyacyl-CoA dehydrogenase: 137283594; enoyl-CoA hydratase / long-chain 3-hydroxyacyl-CoA dehydrogenase: 137291767.
(3) (3S)-3-Hydroxyacyl-CoA => trans-2,3-Dehydroacyl-CoA. (3S)-3-Hydroxyacyl-CoA <=> trans-2,3-Dehydroacyl-CoA + H2O (R02685, EC 4.2.1.17). Catalysed by enoyl-CoA hydratase: 137283449; enoyl-CoA hydratase / long-chain 3-hydroxyacyl-CoA dehydrogenase: 137291767.
(4) trans-2,3-Dehydroacyl-CoA => Acyl-CoA. Acyl-CoA + NADP+ <=> trans-2,3-Dehydroacyl-CoA + NADPH + H+ (R07162, EC 1.3.1.38). Catalysed by mitochondrial enoyl-[acyl-carrier protein] reductase / trans-2-enoyl-CoA reductase: 137287483.
(5) From the substrate of step 1: Butanoyl-CoA + Acetyl-CoA <=> 3-Oxohexanoyl-CoA. Reaction R01177 (137286152, 137286965, 137262308, 137291769, 137255629), as in step 24 of reaction sequence 2.
(6) 3-Oxohexanoyl-CoA <=> (S)-Hydroxyhexanoyl-CoA. Reaction R04748 (137283594, 137256337, 137291767), as in step 23 of reaction sequence 2.
(7) (S)-Hydroxyhexanoyl-CoA <=> trans-Hex-2-enoyl-CoA. Reaction R04749 (137283449, 137256337, 137291767), as in step 22 of reaction sequence 2.
(8) trans-Hex-2-enoyl-CoA => Hexanoyl-CoA. trans-Hex-2-enoyl-CoA + NADPH + H+ <=> Hexanoyl-CoA + NADP+ (R06985, EC 1.3.1.38). Catalysed by mitochondrial enoyl-[acyl-carrier protein] reductase / trans-2-enoyl-CoA reductase: 137287483.
(9) Hexanoyl-CoA + Acetyl-CoA <=> 3-Oxooctanoyl-CoA. Reaction R04747 (137262308, 137291769, 137255629), as in step 20 of reaction sequence 2.
(10) 3-Oxooctanoyl-CoA <=> (S)-3-Hydroxyoctanoyl-CoA. Reaction R04745 (137283594, 137256337, 137291767), as in step 19 of reaction sequence 2.
(11) (S)-3-Hydroxyoctanoyl-CoA <=> trans-Oct-2-enoyl-CoA. Reaction R04746 (137283449, 137256337, 137291767), as in step 18 of reaction sequence 2.
(12) trans-Oct-2-enoyl-CoA => Octanoyl-CoA. Octanoyl-CoA + NADP+ <=> trans-Oct-2-enoyl-CoA + NADPH + H+ (R03776, EC 1.3.1.38). Catalysed by mitochondrial enoyl-[acyl-carrier protein] reductase / trans-2-enoyl-CoA reductase: 137287483.
(13) Octanoyl-CoA + Acetyl-CoA <=> 3-Oxodecanoyl-CoA. Reaction R03778 (137262308, 137291769, 137255629), as in step 16 of reaction sequence 2.
(14) 3-Oxodecanoyl-CoA <=> (S)-Hydroxydecanoyl-CoA. Reaction R04743 (137283594, 137256337, 137291767), as in step 15 of reaction sequence 2.
(15) (S)-Hydroxydecanoyl-CoA <=> trans-Dec-2-enoyl-CoA. Reaction R04744 (137283449, 137256337, 137291767), as in step 14 of reaction sequence 2.
(16) trans-Dec-2-enoyl-CoA => Decanoyl-CoA. Decanoyl-CoA + NADP+ <=> trans-Dec-2-enoyl-CoA + NADPH + H+ (R04753, EC 1.3.1.38). Catalysed by mitochondrial enoyl-[acyl-carrier protein] reductase / trans-2-enoyl-CoA reductase: 137287483.
(17) Decanoyl-CoA + Acetyl-CoA <=> 3-Oxododecanoyl-CoA. Reaction R04742 (137262308, 137291769, 137255629), as in step 12 of reaction sequence 2.
(18) 3-Oxododecanoyl-CoA <=> (S)-3-Hydroxydodecanoyl-CoA. Reaction R04741 (137283594, 137256337, 137291767), as in step 11 of reaction sequence 2.
(19) (S)-3-Hydroxydodecanoyl-CoA <=> 2-trans-Dodecenoyl-CoA. Reaction R04170 (137283449, 137256337, 137291767), as in step 10 of reaction sequence 2.
(20) 2-trans-Dodecenoyl-CoA => Lauroyl-CoA. Lauroyl-CoA + NADP+ <=> 2-trans-Dodecenoyl-CoA + NADPH + H+ (R03856, EC 1.3.1.38). Catalysed by mitochondrial enoyl-[acyl-carrier protein] reductase / trans-2-enoyl-CoA reductase: 137287483.
(21) Lauroyl-CoA + Acetyl-CoA <=> 3-Oxotetradecanoyl-CoA. Reaction R03858 (137262308, 137291769, 137255629), as in step 8 of reaction sequence 2.
(22) 3-Oxotetradecanoyl-CoA <=> (S)-3-Hydroxytetradecanoyl-CoA. Reaction R04739 (137283594, 137256337, 137291767), as in step 7 of reaction sequence 2.
(23) (S)-3-Hydroxytetradecanoyl-CoA <=> trans-Tetradec-2-enoyl-CoA. Reaction R04740 (137283449, 137256337, 137291767), as in step 6 of reaction sequence 2.
(24) trans-Tetradec-2-enoyl-CoA => Tetradecanoyl-CoA. Tetradecanoyl-CoA + NADP+ <=> trans-Tetradec-2-enoyl-CoA + NADPH + H+ (R03989, EC 1.3.1.38). Catalysed by mitochondrial enoyl-[acyl-carrier protein] reductase / trans-2-enoyl-CoA reductase: 137287483.
(25) Tetradecanoyl-CoA + Acetyl-CoA <=> 3-Oxopalmitoyl-CoA. Reaction R03991 (137262308, 137291769, 137255629), as in step 4 of reaction sequence 2.
(26) 3-Oxopalmitoyl-CoA <=> (S)-3-Hydroxyhexadecanoyl-CoA. Reaction R04737 (137283594, 137256337, 137291767), as in step 3 of reaction sequence 2.
(27) (S)-3-Hydroxyhexadecanoyl-CoA <=> trans-Hexadec-2-enoyl-CoA. Reaction R04738 (137283449, 137256337, 137291767), as in step 2 of reaction sequence 2.
(28) trans-Hexadec-2-enoyl-CoA => Palmitoyl-CoA. Palmitoyl-CoA + NADP+ <=> trans-Hexadec-2-enoyl-CoA + NADPH + H+ (R01278, EC 1.3.1.38). Catalysed by mitochondrial enoyl-[acyl-carrier protein] reductase / trans-2-enoyl-CoA reductase: 137287483.

Reaction sequence 4:
(1) Acetyl-CoA => Malonyl-CoA. ATP + Acetyl-CoA + HCO3- <=> ADP + Orthophosphate + Malonyl-CoA (R00742, EC 6.4.1.2). Catalysed by acetyl-CoA carboxylase / biotin carboxylase 1: 137287453.
(2) Malonyl-CoA => Malonyl-[acyl-carrier protein]. Malonyl-CoA + Acyl-carrier protein <=> CoA + Malonyl-[acyl-carrier protein] (R01626, EC 2.3.1.39, 2.3.1.85). Catalysed by [acyl-carrier-protein] S-malonyltransferase: 137257878; fatty acid synthase, animal type: 137283444.
(3) From the substrate of step 1: Acetyl-CoA => Acetyl-[acyl-carrier protein]. Acetyl-CoA + Acyl-carrier protein <=> CoA + Acetyl-[acyl-carrier protein] (R01624, EC 2.3.1.85). Catalysed by fatty acid synthase, animal type: 137283444.
(4) Acetyl-[acyl-carrier protein] + Malonyl-[acyl-carrier protein] => Acetoacetyl-[acp]. Reaction R04355 (137283444, 137293741), as in step 1 of reaction sequence 1.

Reaction sequence 5 (genes listed for only part of it):
(1) (6Z,9Z,12Z,15Z,18Z,21Z)-Tetracosahexaenoyl-CoA => (2E,6Z,9Z,12Z,15Z,18Z,21Z)-Tetracosaheptaenoyl-CoA. Reaction R07934.
(2) (2E,6Z,9Z,12Z,15Z,18Z,21Z)-Tetracosaheptaenoyl-CoA => (3R,6Z,9Z,12Z,15Z,18Z,21Z)-3-Hydroxytetracosahexaenoyl-CoA. (3R,6Z,9Z,12Z,15Z,18Z,21Z)-3-Hydroxytetracosahexaenoyl-CoA <=> (2E,6Z,9Z,12Z,15Z,18Z,21Z)-Tetracosaheptaenoyl-CoA + H2O (R07935, EC 4.2.1.119). Catalysed by (3R)-3-hydroxyacyl-CoA dehydrogenase / 3a,7a,12a-trihydroxy-5b-cholest-24-enoyl-CoA hydratase / enoyl-CoA hydratase 2: 137277727.
(3) (3R,6Z,9Z,12Z,15Z,18Z,21Z)-3-Hydroxytetracosahexaenoyl-CoA => (6Z,9Z,12Z,15Z,18Z,21Z)-3-Oxotetracosahexaenoyl-CoA. (3R,6Z,9Z,12Z,15Z,18Z,21Z)-3-Hydroxytetracosahexaenoyl-CoA + NAD+ <=> (6Z,9Z,12Z,15Z,18Z,21Z)-3-Oxotetracosahexaenoyl-CoA + NADH + H+ (R07936, EC 1.1.1.-). Catalysed by (3R)-3-hydroxyacyl-CoA dehydrogenase / 3a,7a,12a-trihydroxy-5b-cholest-24-enoyl-CoA hydratase / enoyl-CoA hydratase 2: 137277727.
(4) (6Z,9Z,12Z,15Z,18Z,21Z)-3-Oxotetracosahexaenoyl-CoA => (4Z,7Z,10Z,13Z,16Z,19Z)-Docosahexaenoyl-CoA. (4Z,7Z,10Z,13Z,16Z,19Z)-Docosahexaenoyl-CoA + Acetyl-CoA <=> CoA + (6Z,9Z,12Z,15Z,18Z,21Z)-3-Oxotetracosahexaenoyl-CoA (R07937, EC 2.3.1.16). Catalysed by acetyl-CoA acyltransferase 1: 137255629.
(5) New starting compound: (6Z,9Z,12Z,15Z,18Z)-Tetracosapentaenoyl-CoA => (2E,6Z,9Z,12Z,15Z,18Z)-Tetracosahexaenoyl-CoA. Reaction R07950.
(6) (2E,6Z,9Z,12Z,15Z,18Z)-Tetracosahexaenoyl-CoA => (3R,6Z,9Z,12Z,15Z,18Z)-3-Hydroxytetracosapentaenoyl-CoA. (3R,6Z,9Z,12Z,15Z,18Z)-3-Hydroxytetracosapentaenoyl-CoA <=> (2E,6Z,9Z,12Z,15Z,18Z)-Tetracosahexaenoyl-CoA + H2O (R07951, EC 4.2.1.119). Catalysed by (3R)-3-hydroxyacyl-CoA dehydrogenase / 3a,7a,12a-trihydroxy-5b-cholest-24-enoyl-CoA hydratase / enoyl-CoA hydratase 2: 137277727.
(7) (3R,6Z,9Z,12Z,15Z,18Z)-3-Hydroxytetracosapentaenoyl-CoA => (6Z,9Z,12Z,15Z,18Z)-3-Oxotetracosapentaenoyl-CoA. (3R,6Z,9Z,12Z,15Z,18Z)-3-Hydroxytetracosapentaenoyl-CoA + NAD+ <=> (6Z,9Z,12Z,15Z,18Z)-3-Oxotetracosapentaenoyl-CoA + NADH + H+ (R07952, EC 1.1.1.-). Catalysed by (3R)-3-hydroxyacyl-CoA dehydrogenase / 3a,7a,12a-trihydroxy-5b-cholest-24-enoyl-CoA hydratase / enoyl-CoA hydratase 2: 137277727.
(8) (6Z,9Z,12Z,15Z,18Z)-3-Oxotetracosapentaenoyl-CoA => (4Z,7Z,10Z,13Z,16Z)-Docosapentaenoyl-CoA. (4Z,7Z,10Z,13Z,16Z)-Docosapentaenoyl-CoA + Acetyl-CoA <=> CoA + (6Z,9Z,12Z,15Z,18Z)-3-Oxotetracosapentaenoyl-CoA (R07953, EC 2.3.1.16). Catalysed by acetyl-CoA acyltransferase 1: 137255629.

Further reactions:
  Hexadecanoic acid => Palmitoyl-CoA. ATP + Hexadecanoic acid + CoA <=> AMP + Palmitoyl-CoA + Diphosphate (R01280, EC 6.2.1.3). Catalysed by long-chain-fatty-acid---CoA ligase: 137284401; long-chain-fatty-acid---CoA ligase: 137277729.
  Hexadecanoyl-[acp] => Hexadecanoic acid. Hexadecanoyl-[acp] + H2O <=> Acyl-carrier protein + Hexadecanoic acid (R01706, EC 2.3.1.85). Catalysed by fatty acid synthase, animal type: 137283444.
  Hexadecanoyl-[acp] => 3-Oxostearoyl-[acp]. Hexadecanoyl-[acp] + Malonyl-[acyl-carrier protein] <=> 3-Oxostearoyl-[acp] + Acyl-carrier protein + CO2 (R07762, EC 2.3.1.179, 2.3.1.199). Catalysed by 3-oxoacyl-[acyl-carrier-protein] synthase II: 137293741; elongation of very long chain fatty acids protein 6: 137285047.
  Palmitoyl-CoA => 3-Oxostearoyl-CoA. Malonyl-CoA + Palmitoyl-CoA <=> 3-Oxostearoyl-CoA + CoA + CO2 (R07758, EC 2.3.1.199). Catalysed by elongation of very long chain fatty acids protein 6: 137285047.
  3-Oxostearoyl-CoA => 3-Hydroxyoctadecanoyl-CoA. 3-Oxostearoyl-CoA + NADPH + H+ <=> 3-Hydroxyoctadecanoyl-CoA + NADP+ (R07759, EC 1.1.1.330). Catalysed by 17beta-estradiol 17-dehydrogenase / very-long-chain 3-oxoacyl-CoA reductase: 137262180.
  (2E)-Octadecenoyl-CoA => Stearoyl-CoA. (2E)-Octadecenoyl-CoA + NADPH + H+ <=> Stearoyl-CoA + NADP+ (R07761, EC 1.3.1.93). Catalysed by very-long-chain enoyl-CoA reductase: 137291647.
  Links Stearoyl-CoA and Oleoyl-CoA. Stearoyl-CoA + 2 Ferrocytochrome b5 + Oxygen + 2 H+ <=> Oleoyl-CoA + 2 Ferricytochrome b5 + 2 H2O (R02222, EC 1.14.19.1). Catalysed by stearoyl-CoA desaturase (Delta-9 desaturase): 137283437.
  Links Oleoyl-CoA and Linoleoyl-CoA. Oleoyl-CoA + 2 Ferrocytochrome b5 + Oxygen + 2 H+ <=> Linoleoyl-CoA + 2 Ferricytochrome b5 + 2 H2O (R11043, EC 1.14.19.6). Catalysed by omega-6 fatty acid desaturase / acyl-lipid omega-6 desaturase (Delta-12 desaturase): 137281592.
  L-Palmitoylcarnitine => Palmitoyl-CoA. Palmitoyl-CoA + L-Carnitine <=> CoA + L-Palmitoylcarnitine (R01923, EC 2.3.1.21). Catalysed by carnitine O-palmitoyltransferase 2: 137296075.
  Malonate => Malonyl-CoA. ATP + Malonate + CoA <=> AMP + Diphosphate + Malonyl-CoA (R12300, EC 6.2.1.76, 6.2.1.-). Catalysed by malonyl-CoA/methylmalonyl-CoA synthetase: 137259063.

Other genes on the map:
  137292184: elongation of very long chain fatty acids protein 2 [K10205; EC 2.3.1.199]
  137283366: elongation of very long chain fatty acids protein 5 [K10244; EC 2.3.1.199]
  137283678: elongation of very long chain fatty acids protein 1 [K10247; EC 2.3.1.199]
  137283750: very long chain fatty acid elongase 5-like [K10249; EC 2.3.1.199]
  137291831: very long chain fatty acid elongase 4-like [K10249; EC 2.3.1.199]
  137290758: elongation of very long chain fatty acids protein 7 [K10250; EC 2.3.1.199]
  137273769: 17beta-estradiol 17-dehydrogenase / 3alpha(17beta)-hydroxysteroid dehydrogenase (NAD+) / 3-oxoacyl-[acyl-carrier protein] reductase alpha subunit [K13370; EC 1.1.1.62, 1.1.1.239]

Name of this pathway: Fatty acid metabolism - Haliotis asinina (tropical abalone)
KEGG pathway hasi01212
Class: Pathway map

Modules complete in this genome:
  beta-Oxidation, acyl-CoA synthesis (M00086)
  Fatty acid biosynthesis, initiation (M00082)
  Fatty acid biosynthesis, elongation (M00083)
  Fatty acid elongation in mitochondria (M00085)
  beta-Oxidation (M00087)
